A KEGG organism pathway
Organism: Bacillus thuringiensis HD-789 (Prokaryotes > Bacteria > Bacilli > Bacillus)
Genes are placed on KEGG's reference pathway by orthology. The organism may not use every step.

[Genes]
* BTF1_24385: glycoside hydrolase family protein [K02851; EC 2.7.8.33, 2.7.8.35]

The pathway described above: O-Antigen repeat unit biosynthesis - Bacillus thuringiensis HD-789
KEGG pathway btn00542
Class: Metabolism > Glycan biosynthesis and metabolism
